One subsystem of Phenylobacterium-zucineum (paromita98/RECONSTRUCTION-OF-GENOME-SCALE-METABOLIC-MODEL), a genome-scale metabolic model of Phenylobacterium zucineum: 8 reactions and 5 genes.

reaction | equation | compartment | EC | gene rule | PMID
glutathione gamma-glutamylaminopeptidase | H2O + GSH => L-Glutamate + Cys-Gly | cytosol | 3.4.19.13 | NC_011144_1_550067_548661 | -
L-Cysteine hydrogen-sulfide-lyase (deaminating; pyruvate-forming) | H2O + L-Cysteine => Pyruvate + H+ + NH3 + H2S | cytosol | 4.4.1.1, 4.2.1.15 | NC_011144_1_1662120_1661029 or NC_011144_1_1838926_1840059 or NC_011144_1_3358402_3359433 or NC_011144_1_67492_68616 | -
L-Cystine L-Cysteine-lyase (deaminating) | H2O + L-Cystine <=> Pyruvate + NH3 + Thiocysteine | cytosol | 4.4.1.1, 4.2.1.15 | NC_011144_1_1662120_1661029 or NC_011144_1_1838926_1840059 or NC_011144_1_3358402_3359433 or NC_011144_1_67492_68616 | -
Cystathionine L-homocysteine-lyase (deaminating) | H2O + Cystathionine => Pyruvate + NH3 + Homocysteine | cytosol | 4.4.1.13, 4.4.1.6, 4.4.1.8 | NC_011144_1_1662120_1661029 or NC_011144_1_1838926_1840059 | -
Selenocystathionine L-homocysteine-lyase (deaminating) | H2O + Selenocystathionine => Pyruvate + NH3 + Selenohomocysteine | cytosol | 4.4.1.13, 4.4.1.6, 4.4.1.8 | NC_011144_1_1662120_1661029 or NC_011144_1_1838926_1840059 | -
S-Alkyl-L-cysteine alkylthiol-lyase (deaminating) | H+ + H2O + S-Alkyl-L-cysteine => Pyruvate + NH3 + Alkyl thiol | cytosol | 4.4.1.13, 4.4.1.6, 4.4.1.8 | NC_011144_1_1662120_1661029 or NC_011144_1_1838926_1840059 | -
RS-CH2-CH(NH3+)COO- thiol-lyase (deaminating) | H+ + H2O + S-Aryl-L-cysteine => Pyruvate + NH3 + RSH | cytosol | 4.4.1.13, 4.4.1.6, 4.4.1.8 | NC_011144_1_1662120_1661029 or NC_011144_1_1838926_1840059 | -
L-cystathionine L-homocysteine-lyase (deaminating; pyruvate-forming) | H2O + (2R)-2-azaniumyl-4-{[(2R)-2-azaniumyl-2-carboxylatoethyl]sulfanyl}butanoate => Pyruvate + NH3 + Homocysteine | cytosol | 4.4.1.13, 4.4.1.6, 4.4.1.8 | NC_011144_1_1662120_1661029 or NC_011144_1_1838926_1840059 | -

Subsystem: felinine and 3-methyl-3-sulfanylbutan-1-ol biosynthesis